Amino sugar and nucleotide sugar metabolism in [Bacteroides] sp. CAG:770 (metagenomic species pangenome msp_0261)
Subsystem of Gut microbiome atlas model msp_0261, a genome-scale metabolic model of [Bacteroides] sp. CAG:770 (metagenomic species pangenome msp_0261). It holds 15 reactions.
The model file names no subsystems; reactions are grouped by the subsystem or pathway that their identifiers have in BiGG, VMH, KEGG or MetaCyc, so a group may be only a fragment of its pathway.

- H2O + Chitobiose -> 2 N-Acetyl-D-glucosamine in the cytosol. Hexosaminidase (EC 3.2.1.52), no gene assigned.
- N-Acetyl-D-glucosamine <-> N-Acetyl-D-mannosamine in the cytosol. N-Acyl-D-glucosamine 2-epimerase (EC 5.1.3.8), no gene assigned.
- ATP + GLUM -> ADP + D-Glucosamine phosphate in the cytosol. ATP:D-glucosamine phosphotransferase (EC 2.7.1.1, 2.7.1.8), no gene assigned.
- H2O + D-Glucosamine phosphate <-> NH3 + D-fructose-6-phosphate in the cytosol. D-Glucosamine-6-phosphate ketol-isomerase(deaminating) (EC 3.5.99.6), no gene assigned.
- D-Glucosamine1-phosphate <-> D-Glucosamine phosphate in the cytosol. D-Glucosamine 1-phosphate 1,6-phosphomutase (EC 5.4.2.10, 5.4.2.2), no gene assigned.
- 2-Oxoglutarate + UDP-2-acetamido-4-amino-2,4,6-trideoxyglucose -> L-Glutamate + UDP-2-acetamido-4-dehydro-2,6-dideoxyglucose in the cytosol. UDP-2-acetamido-4-amino-2,4,6-trideoxyglucose:2-oxoglutarate (EC 2.6.1.34), no gene assigned.
- Acetyl-CoA + D-Glucosamine1-phosphate -> CoA + H+ + N-Acetyl-D-glucosamine1-phosphate in the cytosol. Acetyl-CoA:D-glucosamine-1-phosphate N-acetyltransferase (EC 2.3.1.157, 2.3.1.4), no gene assigned.
- UTP + N-Acetyl-D-glucosamine1-phosphate <-> PPi + UDP-N-acetylglucosamine in the cytosol. UTP:N-acetyl-alpha-D-glucosamine-1-phosphate uridylyltransferase (EC 2.7.7.23), no gene assigned.
- UDP-N-acetylglucosamine + Phosphoenolpyruvate <-> Phosphate + H+ + UDP-N-acetylglucosamine enolpyruvate in the cytosol. Phosphoenolpyruvate:UDP-N-acetyl-D-glucosamine (EC 2.5.1.7), no gene assigned.
- NADH + H+ + UDP-N-acetylglucosamine enolpyruvate -> NAD + UDP-MurNAc in the cytosol. UDP-N-acetylmuramate:NADP+ oxidoreductase (EC 1.1.1.158), no gene assigned.
- NADPH + H+ + UDP-N-acetylglucosamine enolpyruvate -> NADP + UDP-MurNAc in the cytosol. UDP-N-acetylmuramate:NADP+ oxidoreductase (EC 1.1.1.158), no gene assigned.
- H2O + 2 NAD + UDP-N-acetyl-D-galactosamine -> 2 NADH + 3 H+ + UDP-N-acetyl-D-galactosaminuronic acid in the cytosol. rxn04703 (EC 1.1.1.-), no gene assigned.
- 2-Oxoglutarate + UDP-L-Ara4N -> L-Glutamate + UDP-L-Ara4O in the cytosol. rxn07474 (EC 2.6.1.-), no gene assigned.
- Undecaprenylphosphate + UDP-L-Ara4FN <-> UDP + Undecaprenyl phosphate alpha-L-Ara4FN in the cytosol. rxn07476 (EC 2.7.8.-), no gene assigned.
- H2O + MurNAc 6-phosphate -> D-Lactate + N-Acetyl-D-glucosamine 6-phosphate in the cytosol. N-acetylmuramate 6-phosphate hydrolase (EC 4.2.1.126), no gene assigned.